One subsystem of Mergem of  translated to metanetx (mergem v1.1.0) (natJimenez/eukaryo_methods), a genome-scale metabolic model of an organism or community that the file does not name: 5 reactions and 103 genes.

reaction | equation | compartment | EC | gene rule | PMID
melatonin 6-hydroxylase | melatonin + a reduced [NADPH-hemoprotein reductase] + oxygen → 6-hydroxymelatonin + an oxidized [NADPH-hemoprotein reductase] + H2O | cytosol | - | gp_EGW__ONE____ZERO____SIX____SEVEN____FOUR______FOUR____SIX______ONE__ or gp_EGW__ONE____FIVE____TWO____SEVEN____FIVE______FOUR____SIX______ONE__ or gp_EGV__NINE____NINE____ONE____TWO____TWO______FOUR____SIX______ONE__ or gp_EGW__ZERO____FOUR____EIGHT____ONE____FIVE______FOUR____SIX______ONE__ or gp_EGV__NINE____SEVEN____THREE____THREE____SEVEN______FOUR____SIX______ONE__ or gp_EGV__NINE____FIVE____FOUR____NINE____TWO______FOUR____SIX______ONE__ or gp_EGV__NINE____FOUR____FIVE____FIVE____SIX______FOUR____SIX______ONE__ or gp_EGW__ONE____TWO____FOUR____SEVEN____TWO______FOUR____SIX______ONE__ or gp_EGW__ONE____THREE____ONE____NINE____FOUR______FOUR____SIX______ONE__ or gp_EGW__ZERO____THREE____EIGHT____NINE____FOUR______FOUR____SIX______ONE__ or gp_EGW__ONE____ZERO____FIVE____FOUR____TWO______FOUR____SIX______ONE__ or gp_EGW__ZERO____SIX____FOUR____TWO____SIX______FOUR____SIX______ONE__ or gp_EGV__NINE____FIVE____FOUR____NINE____SIX______FOUR____SIX______ONE__ or gp_EGV__NINE____FOUR____FIVE____FIVE____NINE______FOUR____SIX______ONE__ or gp_EGW__ZERO____SIX____FOUR____TWO____FOUR______FOUR____SIX______ONE__ or gp_EGV__NINE____FIVE____FIVE____ZERO____ONE______FOUR____SIX______ONE__ or gp_EGW__ONE____TWO____EIGHT____ONE____SEVEN______FOUR____SIX______ONE__ or gp_EGV__NINE____SIX____TWO____NINE____SIX______FOUR____SIX______ONE__ or gp_EGV__NINE____FOUR____FIVE____FIVE____EIGHT______FOUR____SIX______ONE__ or gp_EGV__NINE____FIVE____FOUR____NINE____ONE______FOUR____SIX______ONE__ or gp_EGW__ONE____TWO____ONE____TWO____TWO______FOUR____SIX______ONE__ or gp_EGV__NINE____FOUR____FIVE____FIVE____FIVE______FOUR____SIX______ONE__ or gp_EGV__NINE____THREE____THREE____EIGHT____FOUR______FOUR____SIX______ONE__ or gp_EGW__ZERO____FOUR____ONE____SEVEN____EIGHT______FOUR____SIX______ONE__ or gp_EGV__NINE____FIVE____ONE____SEVEN____THREE______FOUR____SIX______ONE__ or gp_EGV__NINE____FOUR____FIVE____FIVE____SEVEN______FOUR____SIX______ONE__ or gp_EGW__ONE____TWO____ONE____TWO____ZERO______FOUR____SIX______ONE__ or gp_EGV__NINE____FIVE____ONE____SEVEN____FIVE______FOUR____SIX______ONE__ or gp_EGV__NINE____THREE____THREE____EIGHT____SIX______FOUR____SIX______ONE__ or gp_EGW__ZERO____FOUR____EIGHT____ONE____FOUR______FOUR____SIX______ONE__ or gp_EGW__ONE____THREE____ONE____NINE____FIVE______FOUR____SIX______ONE__ or gp_EGW__ONE____ZERO____SIX____SEVEN____FIVE______FOUR____SIX______ONE__ or gp_EGV__NINE____FIVE____EIGHT____NINE____FIVE______FOUR____SIX______ONE__ or gp_EGV__NINE____FIVE____EIGHT____NINE____THREE______FOUR____SIX______ONE__ or gp_EGV__NINE____FIVE____FOUR____NINE____FOUR______FOUR____SIX______ONE__ or gp_EGW__ONE____TWO____EIGHT____ONE____EIGHT______FOUR____SIX______ONE__ or gp_EGW__ZERO____SIX____FOUR____TWO____FIVE______FOUR____SIX______ONE__ or gp_EGW__ZERO____TWO____ZERO____NINE____EIGHT______FOUR____SIX______ONE__ or gp_EGV__NINE____FIVE____FOUR____NINE____THREE______FOUR____SIX______ONE__ or gp_EGW__ZERO____TWO____ZERO____NINE____SEVEN______FOUR____SIX______ONE__ or gp_EGW__ONE____FOUR____ONE____FOUR____FOUR______FOUR____SIX______ONE__ or gp_EGV__NINE____SEVEN____THREE____THREE____FIVE______FOUR____SIX______ONE__ or gp_EGV__NINE____FOUR____TWO____TWO____SIX______FOUR____SIX______ONE__ or gp_EGW__ONE____ZERO____SIX____SEVEN____THREE______FOUR____SIX______ONE__ or gp_EGW__ONE____ZERO____SIX____SEVEN____EIGHT______FOUR____SIX______ONE__ or gp_EGW__ONE____TWO____FOUR____SEVEN____ONE______FOUR____SIX______ONE__ or gp_EGW__ONE____FOUR____EIGHT____ONE____SIX______FOUR____SIX______ONE__ or gp_EGW__ONE____ZERO____FIVE____FOUR____ZERO______FOUR____SIX______ONE__ or gp_EGW__ONE____FOUR____ONE____FOUR____FIVE______FOUR____SIX______ONE__ or gp_EGW__ZERO____SIX____FOUR____TWO____TWO______FOUR____SIX______ONE__ or gp_EGV__NINE____FOUR____FIVE____FIVE____FOUR______FOUR____SIX______ONE__ or gp_EGW__ONE____ZERO____FIVE____FOUR____FIVE______FOUR____SIX______ONE__ or gp_EGV__NINE____NINE____ONE____TWO____THREE______FOUR____SIX______ONE__ or gp_EGV__NINE____FIVE____ONE____SEVEN____TWO______FOUR____SIX______ONE__ or gp_EGW__ZERO____SIX____FOUR____TWO____ZERO______FOUR____SIX______ONE__ or gp_EGW__ONE____TWO____ONE____TWO____ONE______FOUR____SIX______ONE__ or gp_EGW__ZERO____SIX____FOUR____TWO____THREE______FOUR____SIX______ONE__ or gp_EGW__ONE____ZERO____SIX____SEVEN____SEVEN______FOUR____SIX______ONE__ or gp_EGV__NINE____SEVEN____FIVE____TWO____SIX______FOUR____SIX______ONE__ or gp_EGW__ONE____ZERO____SIX____SEVEN____SIX______FOUR____SIX______ONE__ or gp_EGW__ONE____FOUR____EIGHT____ONE____FIVE______FOUR____SIX______ONE__ or gp_EGV__NINE____THREE____FIVE____ONE____FIVE______FOUR____SIX______ONE__ or gp_EGW__ONE____ZERO____FIVE____FOUR____ONE______FOUR____SIX______ONE__ or gp_EGV__NINE____FIVE____EIGHT____NINE____FOUR______FOUR____SIX______ONE__ or gp_EGW__ONE____FOUR____ONE____SEVEN____NINE______FOUR____SIX______ONE__ or gp_EGV__NINE____FIVE____ONE____SEVEN____FOUR______FOUR____SIX______ONE__ or gp_EGW__ONE____TWO____ONE____EIGHT____SIX______FOUR____SIX______ONE__ | -
aryl sulfotransferase | 6-hydroxymelatonin + 3'-phosphoadenylyl-sulfate → 6-sulfatoxymelatonin + adenosine 3',5'-bisphosphate + H+ | cytosol | - | gp_EGW__ONE____ZERO____ONE____SIX____EIGHT______FOUR____SIX______ONE__ or gp_EGW__ZERO____FIVE____FOUR____FIVE____SIX______FOUR____SIX______ONE__ or gp_EGW__ZERO____FIVE____FOUR____FIVE____FIVE______FOUR____SIX______ONE__ or gp_EGW__ZERO____NINE____TWO____NINE____ZERO______FOUR____SIX______ONE__ or gp_EGW__ONE____ONE____FOUR____ZERO____FIVE______FOUR____SIX______ONE__ or gp_EGW__ZERO____EIGHT____THREE____THREE____SEVEN______FOUR____SIX______ONE__ or gp_EGW__ONE____ONE____FOUR____ZERO____SIX______FOUR____SIX______ONE__ or gp_EGW__ONE____TWO____EIGHT____FIVE____THREE______FOUR____SIX______ONE__ or gp_EGW__ONE____FOUR____FOUR____NINE____ZERO______FOUR____SIX______ONE__ or gp_EGW__ONE____FOUR____FOUR____NINE____ONE______FOUR____SIX______ONE__ or gp_EGW__ZERO____NINE____TWO____NINE____ONE______FOUR____SIX______ONE__ | -
melatonin O-demethylase | melatonin + a reduced [NADPH-hemoprotein reductase] + oxygen → N-acetyl-serotonin + an oxidized [NADPH-hemoprotein reductase] + formaldehyde + H2O | cytosol | - | gp_EGW__ONE____ZERO____SIX____SEVEN____FOUR______FOUR____SIX______ONE__ or gp_EGW__ONE____FIVE____TWO____SEVEN____FIVE______FOUR____SIX______ONE__ or gp_EGV__NINE____NINE____ONE____TWO____TWO______FOUR____SIX______ONE__ or gp_EGW__ZERO____FOUR____EIGHT____ONE____FIVE______FOUR____SIX______ONE__ or gp_EGV__NINE____SEVEN____THREE____THREE____SEVEN______FOUR____SIX______ONE__ or gp_EGV__NINE____FIVE____FOUR____NINE____TWO______FOUR____SIX______ONE__ or gp_EGV__NINE____FOUR____FIVE____FIVE____SIX______FOUR____SIX______ONE__ or gp_EGW__ONE____TWO____FOUR____SEVEN____TWO______FOUR____SIX______ONE__ or gp_EGW__ONE____THREE____ONE____NINE____FOUR______FOUR____SIX______ONE__ or gp_EGW__ZERO____SIX____FOUR____TWO____SIX______FOUR____SIX______ONE__ or gp_EGW__ZERO____THREE____EIGHT____NINE____FOUR______FOUR____SIX______ONE__ or gp_EGV__NINE____FIVE____FOUR____NINE____SIX______FOUR____SIX______ONE__ or gp_EGW__ONE____ZERO____FIVE____FOUR____TWO______FOUR____SIX______ONE__ or gp_EGV__NINE____FOUR____FIVE____FIVE____NINE______FOUR____SIX______ONE__ or gp_EGW__ZERO____SIX____FOUR____TWO____FOUR______FOUR____SIX______ONE__ or gp_EGV__NINE____FIVE____FIVE____ZERO____ONE______FOUR____SIX______ONE__ or gp_EGW__ONE____TWO____EIGHT____ONE____SEVEN______FOUR____SIX______ONE__ or gp_EGV__NINE____FOUR____FIVE____FIVE____EIGHT______FOUR____SIX______ONE__ or gp_EGV__NINE____FIVE____FOUR____NINE____ONE______FOUR____SIX______ONE__ or gp_EGV__NINE____SIX____TWO____NINE____SIX______FOUR____SIX______ONE__ or gp_EGW__ONE____TWO____ONE____TWO____TWO______FOUR____SIX______ONE__ or gp_EGV__NINE____FOUR____FIVE____FIVE____FIVE______FOUR____SIX______ONE__ or gp_EGV__NINE____THREE____THREE____EIGHT____FOUR______FOUR____SIX______ONE__ or gp_EGW__ZERO____FOUR____ONE____SEVEN____EIGHT______FOUR____SIX______ONE__ or gp_EGV__NINE____FIVE____ONE____SEVEN____THREE______FOUR____SIX______ONE__ or gp_EGV__NINE____FOUR____FIVE____FIVE____SEVEN______FOUR____SIX______ONE__ or gp_EGW__ONE____TWO____ONE____TWO____ZERO______FOUR____SIX______ONE__ or gp_EGV__NINE____FIVE____ONE____SEVEN____FIVE______FOUR____SIX______ONE__ or gp_EGV__NINE____THREE____THREE____EIGHT____SIX______FOUR____SIX______ONE__ or gp_EGW__ZERO____FOUR____EIGHT____ONE____FOUR______FOUR____SIX______ONE__ or gp_EGW__ONE____THREE____ONE____NINE____FIVE______FOUR____SIX______ONE__ or gp_EGW__ONE____ZERO____SIX____SEVEN____FIVE______FOUR____SIX______ONE__ or gp_EGV__NINE____FIVE____EIGHT____NINE____FIVE______FOUR____SIX______ONE__ or gp_EGV__NINE____FIVE____EIGHT____NINE____THREE______FOUR____SIX______ONE__ or gp_EGW__ONE____TWO____EIGHT____ONE____EIGHT______FOUR____SIX______ONE__ or gp_EGV__NINE____FIVE____FOUR____NINE____FOUR______FOUR____SIX______ONE__ or gp_EGW__ZERO____TWO____ZERO____NINE____EIGHT______FOUR____SIX______ONE__ or gp_EGV__NINE____FIVE____FOUR____NINE____THREE______FOUR____SIX______ONE__ or gp_EGW__ZERO____SIX____FOUR____TWO____FIVE______FOUR____SIX______ONE__ or gp_EGW__ZERO____TWO____ZERO____NINE____SEVEN______FOUR____SIX______ONE__ or gp_EGV__NINE____SEVEN____THREE____THREE____FIVE______FOUR____SIX______ONE__ or gp_EGW__ONE____FOUR____ONE____FOUR____FOUR______FOUR____SIX______ONE__ or gp_EGV__NINE____FOUR____TWO____TWO____SIX______FOUR____SIX______ONE__ or gp_EGW__ONE____ZERO____SIX____SEVEN____THREE______FOUR____SIX______ONE__ or gp_EGW__ONE____ZERO____SIX____SEVEN____EIGHT______FOUR____SIX______ONE__ or gp_EGW__ONE____TWO____FOUR____SEVEN____ONE______FOUR____SIX______ONE__ or gp_EGW__ONE____FOUR____EIGHT____ONE____SIX______FOUR____SIX______ONE__ or gp_EGW__ONE____ZERO____FIVE____FOUR____ZERO______FOUR____SIX______ONE__ or gp_EGW__ONE____FOUR____ONE____FOUR____FIVE______FOUR____SIX______ONE__ or gp_EGV__NINE____FIVE____ONE____SEVEN____TWO______FOUR____SIX______ONE__ or gp_EGW__ONE____ZERO____FIVE____FOUR____FIVE______FOUR____SIX______ONE__ or gp_EGW__ZERO____SIX____FOUR____TWO____TWO______FOUR____SIX______ONE__ or gp_EGV__NINE____NINE____ONE____TWO____THREE______FOUR____SIX______ONE__ or gp_EGV__NINE____FOUR____FIVE____FIVE____FOUR______FOUR____SIX______ONE__ or gp_EGW__ZERO____SIX____FOUR____TWO____ZERO______FOUR____SIX______ONE__ or gp_EGW__ONE____TWO____ONE____TWO____ONE______FOUR____SIX______ONE__ or gp_EGW__ONE____ZERO____SIX____SEVEN____SIX______FOUR____SIX______ONE__ or gp_EGW__ONE____ZERO____SIX____SEVEN____SEVEN______FOUR____SIX______ONE__ or gp_EGV__NINE____SEVEN____FIVE____TWO____SIX______FOUR____SIX______ONE__ or gp_EGW__ZERO____SIX____FOUR____TWO____THREE______FOUR____SIX______ONE__ or gp_EGW__ONE____FOUR____EIGHT____ONE____FIVE______FOUR____SIX______ONE__ or gp_EGV__NINE____THREE____FIVE____ONE____FIVE______FOUR____SIX______ONE__ or gp_EGW__ONE____ZERO____FIVE____FOUR____ONE______FOUR____SIX______ONE__ or gp_EGV__NINE____FIVE____EIGHT____NINE____FOUR______FOUR____SIX______ONE__ or gp_EGW__ONE____FOUR____ONE____SEVEN____NINE______FOUR____SIX______ONE__ or gp_EGV__NINE____FIVE____ONE____SEVEN____FOUR______FOUR____SIX______ONE__ or gp_EGW__ONE____TWO____ONE____EIGHT____SIX______FOUR____SIX______ONE__ | -
N-acetyl-serotonin sulfotransferase | N-acetyl-serotonin + 3'-phosphoadenylyl-sulfate → N-acetyl-serotonin sulfate + adenosine 3',5'-bisphosphate + H+ | cytosol | - | gp_EGW__ONE____ZERO____ONE____SIX____EIGHT______FOUR____SIX______ONE__ or gp_EGW__ZERO____FIVE____FOUR____FIVE____SIX______FOUR____SIX______ONE__ or gp_EGW__ZERO____FIVE____FOUR____FIVE____FIVE______FOUR____SIX______ONE__ or gp_EGW__ZERO____NINE____TWO____NINE____ZERO______FOUR____SIX______ONE__ or gp_EGW__ZERO____EIGHT____THREE____THREE____SEVEN______FOUR____SIX______ONE__ or gp_EGW__ONE____ONE____FOUR____ZERO____FIVE______FOUR____SIX______ONE__ or gp_EGW__ONE____ONE____FOUR____ZERO____SIX______FOUR____SIX______ONE__ or gp_EGW__ONE____TWO____EIGHT____FIVE____THREE______FOUR____SIX______ONE__ or gp_EGW__ONE____FOUR____FOUR____NINE____ZERO______FOUR____SIX______ONE__ or gp_EGW__ONE____FOUR____FOUR____NINE____ONE______FOUR____SIX______ONE__ or gp_EGW__ZERO____NINE____TWO____NINE____ONE______FOUR____SIX______ONE__ | -
glucuronosyltransferase | UDP-α-D-glucuronate + N-acetyl-serotonin → N-acetyl-serotonin glucuronide + UDP + H+ | cytosol | - | gp_EGV__NINE____SEVEN____SEVEN____FIVE____SIX______FOUR____SIX______ONE__ or gp_EGV__NINE____SEVEN____FIVE____THREE____EIGHT______FOUR____SIX______ONE__ or gp_EGW__ZERO____SEVEN____FOUR____ONE____THREE______FOUR____SIX______ONE__ or gp_EGW__ZERO____SIX____FIVE____FOUR____ZERO______FOUR____SIX______ONE__ or gp_EGW__ONE____THREE____SIX____ZERO____TWO______FOUR____SIX______ONE__ or gp_EGV__NINE____ONE____FOUR____EIGHT____TWO______FOUR____SIX______ONE__ or gp_EGW__ONE____TWO____ZERO____ONE____TWO______FOUR____SIX______ONE__ or gp_EGW__ZERO____FIVE____THREE____ONE____EIGHT______FOUR____SIX______ONE__ or gp_EGW__ZERO____ZERO____ONE____NINE____ONE______FOUR____SIX______ONE__ or gp_EGW__ZERO____SEVEN____EIGHT____ZERO____EIGHT______FOUR____SIX______ONE__ or gp_EGW__ONE____TWO____ZERO____ONE____ZERO______FOUR____SIX______ONE__ or gp_EGV__NINE____NINE____FOUR____TWO____ONE______FOUR____SIX______ONE__ or gp_EGV__NINE____TWO____SEVEN____FIVE____SEVEN______FOUR____SIX______ONE__ or gp_EGW__ZERO____FIVE____FOUR____FIVE____THREE______FOUR____SIX______ONE__ or gp_EGW__ONE____TWO____ZERO____ONE____ONE______FOUR____SIX______ONE__ or gp_EGV__NINE____NINE____THREE____FOUR____ZERO______FOUR____SIX______ONE__ or gp_EGW__ZERO____FIVE____FOUR____FIVE____ONE______FOUR____SIX______ONE__ or gp_EGW__ZERO____NINE____EIGHT____THREE____NINE______FOUR____SIX______ONE__ or gp_EGW__ZERO____THREE____NINE____TWO____ZERO______FOUR____SIX______ONE__ or gp_EGV__NINE____NINE____FOUR____TWO____TWO______FOUR____SIX______ONE__ or gp_EGV__NINE____ONE____SEVEN____SEVEN____NINE______FOUR____SIX______ONE__ or gp_EGV__NINE____FOUR____ONE____FIVE____THREE______FOUR____SIX______ONE__ or gp_EGW__ONE____THREE____ONE____ONE____EIGHT______FOUR____SIX______ONE__ or gp_EGW__ZERO____FIVE____FOUR____FIVE____TWO______FOUR____SIX______ONE__ or gp_EGW__ZERO____SIX____FIVE____FIVE____EIGHT______FOUR____SIX______ONE__ | -

Subsystem: melatonin degradation I